filtered-Reactions.tbl (DriesClose/Validation-PaRMMoSaHN): guanosine nucleotides degradation III
Organism: an organism or community that the file does not name
12 reactions and 3 genes.

1. Adenosine:phosphate alpha-D-ribosyltransferase, EC 2.4.2.1
   Phosphate + Adenosine <-> Adenine + Ribose 1-phosphate  (cytosol)
   Genes: BCPNCO_10610

2. Deoxyadenosine:orthophosphate ribosyltransferase, EC 2.4.2.1
   Phosphate + Deoxyadenosine <-> Adenine + deoxyribose-1-phosphate  (cytosol)
   Genes: BCPNCO_10610

3. Deoxyguanosine:orthophosphate ribosyltransferase, EC 2.4.2.2, 2.4.2.4
   Phosphate + Deoxyguanosine <-> Guanine + deoxyribose-1-phosphate  (cytosol)
   Genes: BCPNCO_08025 or BCPNCO_10610

4. Guanine aminohydrolase, EC 3.5.4.3
   H2O + H+ + Guanine -> NH3 + XAN  (cytosol)
   Genes: BCPNCO_01580

5. guanosine:phosphate alpha-D-ribosyltransferase, EC 2.4.2.1
   Phosphate + Guanosine <-> Ribose 1-phosphate + Guanine  (cytosol)
   Genes: BCPNCO_10610

6. inosine:phosphate alpha-D-ribosyltransferase, EC 2.4.2.1
   Phosphate + Inosine <-> Ribose 1-phosphate + HYXN  (cytosol)
   Genes: BCPNCO_10610

7. Deoxyinosine:orthophosphate ribosyltransferase, EC 2.4.2.2, 2.4.2.4
   Phosphate + Deoxyinosine <-> HYXN + deoxyribose-1-phosphate  (cytosol)
   Genes: BCPNCO_08025 or BCPNCO_10610

8. deoxyuridine:orthophosphate 2-deoxy-D-ribosyltransferase, EC 2.4.2.2, 2.4.2.4
   Phosphate + Deoxyuridine <-> Uracil + deoxyribose-1-phosphate  (cytosol)
   Genes: BCPNCO_08025 or BCPNCO_10610

9. purine-nucleoside:phosphate ribosyltransferase, EC 2.4.2.1
   Phosphate + Nebularine <-> Ribose 1-phosphate + Purine  (cytosol)
   Genes: BCPNCO_10610

10. N-Ribosylnicotinamide:orthophosphate ribosyltransferase, EC 2.4.2.1
   Phosphate + N-Ribosylnicotinamide -> H+ + Ribose 1-phosphate + Nicotinamide  (cytosol)
   Genes: BCPNCO_10610

11. Nicotinate D-ribonucleoside:orthophosphate ribosyltransferase, EC 2.4.2.1
   Phosphate + Nicotinate D-ribonucleoside -> H+ + Ribose 1-phosphate + Niacin  (cytosol)
   Genes: BCPNCO_10610

12. Xanthosine:orthophosphate ribosyltransferase, EC 2.4.2.1
   Phosphate + Xanthosine -> Ribose 1-phosphate + XAN  (cytosol)
   Genes: BCPNCO_10610

Genes: BCPNCO_10610, BCPNCO_01580, BCPNCO_08025